Vitamin B6 metabolism in Propionibacterium acidifaciens
Subsystem of 556499.3 (emmamglass/ProbioticsAndWomensHealth), a genome-scale metabolic model of Propionibacterium acidifaciens. It holds 8 reactions and 12 genes.
The model file names no subsystems; reactions are grouped by the subsystem or pathway that their identifiers have in BiGG, VMH, KEGG or MetaCyc, so a group may be only a fragment of its pathway.
Identifiers like rpc:RPC_0451 are KEGG genes, often of other species, which seem to stand in for this genome's matching genes.

- Pyridoxol + NADP <=> Pyridoxal + NADPH + H+ in the cytosol. PYRIDOXINE-4-DEHYDROGENASE-RXN (EC 1.1.1.65), encoded by rpc:RPC_0451 or lxl:KDY119_02754 or pacd:EGX94_03545 or bur:Bcep18194_B2855 or rru:Rru_A1059.
- ATP + Pyridoxal <=> Pyridoxal phosphate + ADP + H+ in the cytosol. Rxnbwi-11.D (EC 2.7.1.35), encoded by pacd:EGX94_11335.
- 4-(Phosphonooxy)-threonine + NAD <=> 2-Amino-3-oxo-4-phosphonooxybutyrate + NADH + H+ in the cytosol. NAD-dependent threonine 4-phosphate dehydrogenase (EC 1.1.1.262), encoded by kus:B9G99_04820 or rhj:HZY79_12550 or pacd:EGX94_08965.
- H+ + 2-Amino-3-oxo-4-phosphonooxybutyrate => 3-Amino-2-oxopropyl phosphate + CO2 in the cytosol. rxn05116, encoded by kus:B9G99_04820 or rhj:HZY79_12550 or pacd:EGX94_08965.
- H2O + 4-(Phosphonooxy)-threonine => 4-Hydroxy-L-threonine + Phosphate in the cytosol. O-Phospho-4-hydroxy-L-threonine phospho-lyase (adding water) (EC 4.2.3.1), encoded by pacd:EGX94_11455 or pacd:EGX94_03145.
- 4-(Phosphonooxy)-threonine + 2-Oxoglutarate <=> 2-Oxo-3-hydroxy-4-phosphobutanoate + L-Glutamate in the cytosol. O-Phospho-4-hydroxy-L-threonine:2-oxoglutarate aminotransferase (EC 2.6.1.52), encoded by pacd:EGX94_04170.
- ATP + Pyridoxol <=> Pyridoxine phosphate + ADP + H+ in the cytosol. 2.7.1.35 (Plastidal) (EC 2.7.1.-), encoded by pacd:EGX94_11335.
- PM + ATP <=> Pyridoxamine phosphate + ADP + H+ in the cytosol. 2.7.1.35 (Plastidal), encoded by pacd:EGX94_11335.

Genes: rpc:RPC_0451, lxl:KDY119_02754, pacd:EGX94_03545, bur:Bcep18194_B2855, rru:Rru_A1059, kus:B9G99_04820, rhj:HZY79_12550, pacd:EGX94_08965, pacd:EGX94_11455, pacd:EGX94_03145, pacd:EGX94_04170, pacd:EGX94_11335